One subsystem of S12_minglc_871_04-11-2021 (andreas-wagner-uzh/community-assembly-2022), a genome-scale metabolic model of an organism or community that the file does not name: 3 reactions.
The model file names no subsystems; reactions are grouped by the subsystem or pathway that their identifiers have in BiGG, VMH, KEGG or MetaCyc, so a group may be only a fragment of its pathway.

- 17alpha-Hydroxypregnenolone <-> Acetaldehyde + DHA in the cytosol. 17alpha-Hydroxypregnenolone acetaldehyde-lyase, no gene assigned.
- NAD + Estradiol <-> NADH + H+ + Estrone in the cytosol. Estradiol-17beta:NAD+ 17-oxidoreductase, no gene assigned.
- H2O + Estrone 3-sulfate -> Sulfate + Estrone in the cytosol. Estrone 3-sulfate sulfohydrolase, no gene assigned.

Subsystem: Steroid hormone biosynthesis